Arnold2014_WT_Cntl_Loopless_tpt2 (HAHerrmann/FluxSamplingCol0Fum2): proline synthesis
Organism: Arabidopsis thaliana
13 reactions and 7 genes.

1. Glu kinase (GluK_c), EC 2.7.2.11
   Adenosine triphosphate + Glutamate -> Glutamate 5-phosphate + Adenosine diphosphate  (cytosol)
   Genes: P5CS1 or P5CS2 Closed in the default model.

2. GluSeA dehydrogenase (GluSeADH_c), EC 1.2.1.41
   Nicotinamide adenine dinucleotide phosphate - reduced + Glutamate 5-phosphate -> Orthophosphate + Nicotinamide adenine dinucleotide phosphate + Glutamate 5-semialdehyde  (cytosol)
   Genes: P5CS2 or P5CS1 Closed in the default model.

3. spontaneous (GluSeADA_c)
   Glutamate 5-semialdehyde -> H2O, water + H+, proton + 1-Pyrroline-5-carboxylate  (cytosol) Closed in the default model.

4. P5C reductase (P5CRNAD_c), EC 1.5.1.2
   Nicotinamide adenine dinucleotide - reduced + H+, proton + 1-Pyrroline-5-carboxylate -> Proline + Nicotinamide adenine dinucleotide  (cytosol)
   Genes: P5CR

5. Glu kinase (GluK_h), EC 2.7.2.11
   Glutamate + Adenosine triphosphate -> Adenosine diphosphate + Glutamate 5-phosphate  (chloroplast)
   Genes: P5CS1 or P5CS2 Closed in the default model.

6. GluSeA dehydrogenase (GluSeADH_h), EC 1.2.1.41
   H+, proton + Nicotinamide adenine dinucleotide phosphate - reduced + Glutamate 5-phosphate -> Glutamate 5-semialdehyde + Orthophosphate + Nicotinamide adenine dinucleotide phosphate  (chloroplast)
   Genes: P5CS2 or P5CS1 Closed in the default model.

7. spontaneous (GluSeADA_h)
   Glutamate 5-semialdehyde -> H+, proton + 1-Pyrroline-5-carboxylate + H2O, water  (chloroplast) Closed in the default model.

8. Arginase_m, EC 3.5.3.1
   H2O, water + H+, proton + Arginine -> Urea + Ornithine  (mitochondrion)
   Genes: ARGAH1 or ARGAH2 Closed in the default model.

9. Orn aminotransferase (OrnAT_m), EC 2.6.1.13
   alpha-Ketoglutarate, 2-Oxoglutarate + Ornithine -> Glutamate + Glutamate 5-semialdehyde  (mitochondrion)
   Genes: DELTA-OAT Closed in the default model.

10. spontaneous (GluSeADA_m)
   Glutamate 5-semialdehyde -> H2O, water + H+, proton + 1-Pyrroline-5-carboxylate  (mitochondrion) Closed in the default model.

11. Urease_m, EC 3.5.1.5
   H2O, water + Urea + H+, proton -> 2 Ammonia + CO2, carbon dioxide  (mitochondrion)
   Genes: URE Closed in the default model.

12. GluSeA dehydrogenase (GluSeADH_m), EC 1.2.1.41
   Glutamate 5-phosphate + H+, proton + Nicotinamide adenine dinucleotide phosphate - reduced -> Orthophosphate + Glutamate 5-semialdehyde + Nicotinamide adenine dinucleotide phosphate  (mitochondrion)
   Genes: P5CS2 or P5CS1 Closed in the default model.

13. Glu kinase (GluK_m), EC 2.7.2.11
   Glutamate + Adenosine triphosphate -> Adenosine diphosphate + Glutamate 5-phosphate  (mitochondrion)
   Genes: P5CS1 or P5CS2 Closed in the default model.